Pathway: DNA replication - Corynebacterium pseudotuberculosis 267
KEGG pathway cor03030
Organism: Corynebacterium pseudotuberculosis 267 (Prokaryotes > Bacteria > Actinomycetota > Corynebacterium)
Genes are placed on KEGG's reference pathway by orthology. The organism may not use every step.
Class: Genetic Information Processing > Replication and repair

A complex network of interacting proteins and enzymes is required for DNA replication. Generally, DNA replication follows a multistep enzymatic pathway. At the DNA replication fork, a DNA helicase (DnaB or MCM complex) precedes the DNA synthetic machinery and unwinds the duplex parental DNA in cooperation with the SSB or RPA. On the leading strand, replication occurs continuously in a 5 to 3 direction, whereas on the lagging strand, DNA replication occurs discontinuously by synthesis and joining of short Okazaki fragments. In prokaryotes, the leading strand replication apparatus consists of a DNA polymerase (pol III core), a sliding clamp (beta), and a clamp loader (gamma delta complex). The DNA primase (DnaG) is needed to form RNA primers. Normally, during replication of the lagging-strand DNA template, an RNA primer is removed either by an RNase H or by the 5 to 3 exonuclease activity of DNA pol I, and the DNA ligase joins the Okazaki fragments. In eukaryotes, three DNA polymerases (alpha, delta, and epsilon) have been identified. DNA primase forms a permanent complex with DNA polymerase alpha. PCNA and RFC function as a clamp and a clamp loader. FEN 1 and RNase H1 remove the RNA from the Okazaki fragments and DNA ligase I joins the DNA.

Genes:
  dnaQ1 (Cp267_0165): DNA polymerase III subunit epsilon [K02342; EC 2.7.7.7]
  dnaQ2 (Cp267_0903): DNA polymerase III subunit epsilon [K02342; EC 2.7.7.7]
  dnaQ3 (Cp267_0935): DNA polymerase III subunit epsilon [K02342; EC 2.7.7.7]
  polC (Cp267_1423): DNA polymerase III PolC [K02342; EC 2.7.7.7]
  dnaE (Cp267_1431): DNA polymerase III subunit alpha [K02337; EC 2.7.7.7]
  dnaX (Cp267_0153): DNA polymerase III subunit gamma/tau [K02343; EC 2.7.7.7]
  dnaX (Cp267_0242): DNA polymerase III subunit gamma/tau [K02341; EC 2.7.7.7]
  holA (Cp267_1635): DNA polymerase III subunit delta [K02340; EC 2.7.7.7]
  dnaN (Cp267_0003): DNA polymerase III subunit beta [K02338; EC 2.7.7.7]
  dnaB (Cp267_2101): Replicative DNA helicase [K02314; EC 5.6.2.3]
  dnaG (Cp267_1571): DNA primase [K02316; EC 2.7.7.101]
  Cp267_1681: Single-strand binding protein [K03111]
  ssb1 (Cp267_2106): Single-strand DNA-binding protein [K03111]
  Cp267_1552: Bifunctional RNase H/acid phosphatase [K22316; EC 3.1.26.4, 3.1.3.73]
  rnhB (Cp267_1373): Ribonuclease HII [K03470; EC 3.1.26.4]
  polA (Cp267_0969): DNA polymerase I [K02335; EC 2.7.7.7]
  ligA (Cp267_0904): NAD-dependent DNA ligase LigA [K01972; EC 6.5.1.2]
